One subsystem of AGORA2 Lactobacillus casei A2 362, a genome-scale metabolic model of Lactobacillus casei A2 362, version 2.01: 15 reactions and 24 genes.
Reactions are grouped by the subsystem they have in other AGORA2 strains.

reaction | equation | compartment | EC | gene rule | PMID
1,4-beta-D-Glucan glucohydrolase | cellobiose + Water -> 2 D-glucose | cytoplasm | 3.2.1.21 | LCA2362_RS0100475 or LCA2362_RS0114010 or WP_003582774.1 | -
beta-glucosidase (methyl-alpha-D-glucoside) | Water + alpha-Methyl-D-glucoside <-> D-glucose + methanol | cytoplasm | 3.2.1.21 | WP_003582774.1 or LCA2362_RS0114010 or LCA2362_RS0100475 | -
beta-glucosidase | Water + beta-Methylglucoside <-> D-glucose + methanol | cytoplasm | 3.2.1.21 | LCA2362_RS0100475 or WP_003582774.1 or LCA2362_RS0114010 | -
Maltose phosphorylase | Maltose + hydrogenphosphate <-> beta D-Glucose 1-phosphate + D-glucose | cytoplasm | 2.4.1.8 | (LCA2362_RS0110065 or WP_003578361.1) and (LCA2362_RS0110065 or WP_003578361.1) | -
alpha,alpha-Trehalose:orthophosphate beta-D-glucosyltransferase | hydrogenphosphate + Trehalose <-> beta D-Glucose 1-phosphate + D-glucose | cytoplasm | 2.4.1.64 | (LCA2362_RS0110065 or WP_003578361.1) and (WP_003578361.1 or LCA2362_RS0110065) | -
Sucrose:sucrose 1F-beta-D-fructosyltransferase | 2 Sucrose <-> 1F-beta-D-Fructosylsucrose + D-glucose | cytoplasm | - | LCA2362_RS0102690 or LCA2362_RS0103950 or WP_032675750.1 or WP_003660548.1 | -
Maltodextrin glucosidase (dextrin) | Dextrin + 5 Water -> 6 D-glucose | cytoplasm | 3.2.1.20 | - | -
beta-fructofuranosidase | Water + Sucrose 6-phosphate -> D-Fructose + D-Glucose 6-phosphate | cytoplasm | 3.2.1.26 | - | -
glycogen synthase (ADPGlc) | ADP alpha-D-glucoside(2-) -> ADP + Glycogen + proton | cytoplasm | 2.4.1.21 | LCA2362_RS0110135 | -
glycogen phosphorylase | Glycogen + hydrogenphosphate -> D-Glucose 1-phosphate | cytoplasm | - | LCA2362_RS0110140 or WP_003580101.1 | -
3 phospho D glyceroyl phosphate alpha D glucose 1 phosphate 6 phosphotransferase | 3-Phospho-D-glyceroyl phosphate + D-Glucose 1-phosphate <-> 3-Phospho-D-glycerate + Alpha-D-Glucose 1,6-bisphosphate | cytoplasm | - | LCA2362_RS0101960 | -
Alpha-Glucosidase | Water + Maltose -> 2 D-glucose | cytoplasm | 3.2.1.20 | WP_027111445.1 or LCA2362_RS0108960 or LCA2362_RS0102675 or LCA2362_RS0114250 | -
maltose-6-phosphate hydrolase | Water + Maltose 6-phosphate -> D-Glucose 6-phosphate + D-glucose | cytoplasm | 3.2.1.122 | LCA2362_RS0111280 or WP_003577450.1 | -
maltose O-acetyltransferase | Acetyl-CoA + Maltose <-> Acetyl-maltose + Coenzyme A | cytoplasm | 2.3.1.79 | WP_003568292.1 or LCA2362_RS0110855 | -
trehalose-6-phosphate hydrolase | Water + alpha,alpha-Trehalose 6-phosphate -> D-Glucose 6-phosphate + D-glucose | cytoplasm | 3.2.1.93 | LCA2362_RS0115050 or LCA2362_RS0100140 or LCA2362_RS0108970 | -

Genes: LCA2362_RS0100475, LCA2362_RS0114010, WP_003582774.1, LCA2362_RS0101960, LCA2362_RS0110140, WP_003580101.1, LCA2362_RS0110135, WP_027111445.1, LCA2362_RS0108960, LCA2362_RS0102675, LCA2362_RS0114250, LCA2362_RS0111280, WP_003577450.1, WP_003568292.1, LCA2362_RS0110855, LCA2362_RS0110065, WP_003578361.1, LCA2362_RS0102690, LCA2362_RS0103950, WP_032675750.1, WP_003660548.1, LCA2362_RS0115050, LCA2362_RS0100140, LCA2362_RS0108970

Subsystem: Starch and sucrose metabolism